beta-Alanine metabolism in Sutterella sp. UBA1442 (metagenomic species pangenome msp_1088)
Subsystem of Gut microbiome atlas model msp_1088, a genome-scale metabolic model of Sutterella sp. UBA1442 (metagenomic species pangenome msp_1088). It holds 3 reactions.
The model file names no subsystems; reactions are grouped by the subsystem or pathway that their identifiers have in BiGG, VMH, KEGG or MetaCyc, so a group may be only a fragment of its pathway.

1. L-Aspartate 1-carboxy-lyase, EC 4.1.1.11, 4.1.1.15
   L-Aspartate + H+ => CO2 + beta-Alanine  (cytosol)

2. beta-Aminopropion aldehyde:NAD+ oxidoreductase, EC 1.2.1.3
   H2O + NAD + 3-Aminopropanal => NADH + 2 H+ + beta-Alanine  (cytosol)

3. 3-Hydroxypropionyl-CoA hydro-lyase, EC 4.2.1.17
   3-Hydroxypropanoyl-CoA <=> H2O + Acrylyl-CoA  (cytosol)